Transport, Outer Membrane Porin in an organism or community that the file does not name
Subsystem of F_nucleatum_subsp_nucleatum (behzadk/ParaGEM), a genome-scale metabolic model of an organism or community that the file does not name. It holds 60 reactions and 3 genes.
The model file names no subsystems; reactions are grouped by the subsystem or pathway that their identifiers have in BiGG, VMH, KEGG or MetaCyc, so a group may be only a fragment of its pathway.

- L-alanine-D-glutamate-meso-2,6-diaminoheptanedioate [extracellular space] ⇌ L-alanine-D-glutamate-meso-2,6-diaminoheptanedioate [periplasm]. LalaDgluMdap (tripeptide) transport via diffusion (extracellular to periplasm), no gene assigned.
- 5-Dehydro-D-gluconate [extracellular space] ⇌ 5-Dehydro-D-gluconate [periplasm]. 5-Dehydro-D-gluconate transport via diffusion (extracellular to periplasm), no gene assigned.
- Acetoacetate [extracellular space] ⇌ Acetoacetate [periplasm]. Acetoacetate transport via diffusion (extracellular to periplasm), no gene assigned.
- N-Acetyl-D-glucosamine [extracellular space] ⇌ N-Acetyl-D-glucosamine [periplasm]. N-Acetyl-D-glucosamine transport via diffusion (extracellular to periplasm), no gene assigned.
- Acetate [extracellular space] ⇌ Acetate [periplasm]. Acetate transport via diffusion (extracellular to periplasm), encoded by AAL94539_1 or AAL95461_1.
- Adenine [extracellular space] ⇌ Adenine [periplasm]. Adenine transport via diffusion (extracellular to periplasm), no gene assigned.
- Agmatine [extracellular space] ⇌ Agmatine [periplasm]. Agmatine transport via diffusion (extracellular to periplasm), no gene assigned.
- N-Acetyl-D-glucosamine(anhydrous)N-Acetylmuramic acid [extracellular space] ⇌ N-Acetyl-D-glucosamine(anhydrous)N-Acetylmuramic acid [periplasm]. GlcNAc-anhMurNAc transport via diffusion (extracellular to periplasm), no gene assigned.
- L-Asparagine [extracellular space] ⇌ L-Asparagine [periplasm]. L-asparagine transport via diffusion (extracellular to periplasm), no gene assigned.
- Butyrate (n-C4:0) [extracellular space] ⇌ Butyrate (n-C4:0) [periplasm]. Butyrate transport via diffusion (extracellular to periplasm), encoded by AAL94539_1 or AAL95461_1.
- Cadmium [extracellular space] ⇌ Cadmium [periplasm]. Cadmium (Cd+2) transport via diffusion (extracellular to periplasm), encoded by AAL94539_1 or AAL95461_1.
- Choline [extracellular space] ⇌ Choline [periplasm]. Choline transport via diffusion (extracellular to periplasm), no gene assigned.
- Chloride [extracellular space] ⇌ Chloride [periplasm]. Chloride (Cl-1) transport via diffusion (extracellular to periplasm), encoded by AAL94539_1 or AAL95461_1.
- CO2 [extracellular space] ⇌ CO2 [periplasm]. CO2 transport via diffusion (extracellular to periplasm), encoded by AAL94539_1 or AAL95461_1.
- Cu2+ [extracellular space] ⇌ Cu2+ [periplasm]. Copper (Cu+2) transport via diffusion (extracellular to periplasm), encoded by AAL94539_1 or AAL95461_1.
- Ethanolamine [extracellular space] ⇌ Ethanolamine [periplasm]. Ethanolamine transport via diffusion (extracellular), no gene assigned.
- Ethanol [extracellular space] ⇌ Ethanol [periplasm]. Ethanol transport via diffusion (extracellular to periplasm), encoded by AAL94539_1 or AAL95461_1.
- Fe2+ [extracellular space] ⇌ Fe2+ [periplasm]. Iron (II) transport via diffusion (extracellular to periplasm), encoded by AAL94539_1 or AAL95461_1.
- Fe3+ [extracellular space] ⇌ Fe3+ [periplasm]. Iron (III) transport via diffusion (extracellular to periplasm), encoded by AAL94539_1 or AAL95461_1.
- Formate [extracellular space] ⇌ Formate [periplasm]. Formate transport via diffusion (extracellular to periplasm), encoded by AAL94539_1 or AAL95461_1.
- Sn-Glycero-3-phosphocholine [extracellular space] ⇌ Sn-Glycero-3-phosphocholine [periplasm]. Glycero-3-phosphocholine transport via diffusion (extracellular to periplasm), no gene assigned.
- Glycerophosphoglycerol [extracellular space] ⇌ Glycerophosphoglycerol [periplasm]. Glycerophoglycerol transport via diffusion (extracellular to periplasm), no gene assigned.
- Sn-Glycero-3-phospho-1-inositol [extracellular space] ⇌ Sn-Glycero-3-phospho-1-inositol [periplasm]. Glycero-3-phospho-1-inositol transport via diffusion (extracellular to periplasm), no gene assigned.
- Glycerophosphoserine [extracellular space] ⇌ Glycerophosphoserine [periplasm]. Glycerophosphserine transport via diffusion (extracellular to periplasm), no gene assigned.
- D-Galactose [extracellular space] ⇌ D-Galactose [periplasm]. D-galactose transport via diffusion (extracellular to periplasm), no gene assigned.
- D-Gluconate [extracellular space] ⇌ D-Gluconate [periplasm]. D-gluconate transport via diffusion (extracellular to periplasm), no gene assigned.
- D-Glucose [extracellular space] ⇌ D-Glucose [periplasm]. Glucose transport via diffusion (extracellular to periplasm), no gene assigned.
- D-Glucuronate [extracellular space] ⇌ D-Glucuronate [periplasm]. D-glucuronat transport via diffusion (extracellular to periplasm), encoded by AAL94539_1 or AAL95461_1.
- L-Glutamine [extracellular space] ⇌ L-Glutamine [periplasm]. L-glutamine transport via diffusion (extracellular to periplasm), no gene assigned.
- Glycerol [extracellular space] ⇌ Glycerol [periplasm]. Glycerol transport via diffusion (extracellular to periplasm), encoded by AAL94539_1 or AAL95461_1.
- Reduced glutathione [extracellular space] ⇌ Reduced glutathione [periplasm]. Glutathione transport via diffusion (extracellular to periplasm), no gene assigned.
- H2O [extracellular space] ⇌ H2O [periplasm]. H2O transport via diffusion (extracellular to periplasm), encoded by AAL94539_1 or AAL95320_1 or AAL95461_1 (can also be spontaneous).
- H2 [extracellular space] ⇌ H2 [periplasm]. Hydrogen transport via diffusion (extracellular to periplasm), encoded by AAL94539_1 or AAL95461_1.
- H+ [extracellular space] ⇌ H+ [periplasm]. Proton transport via diffusion (extracellular to periplasm), encoded by AAL94539_1 or AAL95461_1.
- Hypoxanthine [extracellular space] ⇌ Hypoxanthine [periplasm]. Hypoxanthine transport via diffusion (extracellular to periplasm), encoded by AAL94539_1 or AAL95461_1.
- L-Idonate [extracellular space] ⇌ L-Idonate [periplasm]. L-idonate transport via diffusion (extracellular to periplasm), no gene assigned.
- L-Isoleucine [extracellular space] ⇌ L-Isoleucine [periplasm]. L-isoleucine transport via diffusion (extracellular to periplasm), encoded by AAL94539_1 or AAL95461_1.
- Myo-Inositol [extracellular space] ⇌ Myo-Inositol [periplasm]. Inositol transport via diffusion (extracellular to periplasm), no gene assigned.
- Potassium [extracellular space] ⇌ Potassium [periplasm]. Potassium transport via diffusion (extracellular to periplasm), encoded by AAL94539_1 or AAL95461_1.
- L-Leucine [extracellular space] ⇌ L-Leucine [periplasm]. L-leucine transport via diffusion (extracellular to periplasm), encoded by AAL94539_1 or AAL95461_1.
- L-Lysine [extracellular space] ⇌ L-Lysine [periplasm]. L-lysine transport via diffusion (extracellular to periplasm), encoded by AAL94539_1 or AAL95461_1.
- Methanol [extracellular space] ⇌ Methanol [periplasm]. Methanol transport via diffusion (extracellular to periplasm), encoded by AAL94539_1 or AAL95461_1.
- L-methionine-R-sulfoxide [extracellular space] ⇌ L-methionine-R-sulfoxide [periplasm]. L-methionine R-oxide diffusion (extracellular), no gene assigned.
- Magnesium [extracellular space] ⇌ Magnesium [periplasm]. Magnesium (Mg+2) transport via diffusion (extracellular to periplasm), encoded by AAL94539_1 or AAL95461_1.
- Sodium [extracellular space] ⇌ Sodium [periplasm]. Sodium transport via diffusion (extracellular to periplasm), encoded by AAL94539_1 or AAL95461_1.
- Ammonium [extracellular space] ⇌ Ammonium [periplasm]. Ammonia transport via diffusion (extracellular to periplasm), encoded by AAL94539_1 or AAL95461_1 (can also be spontaneous).
- Nickel [extracellular space] ⇌ Nickel [periplasm]. Nickel transport via diffusion (extracellular to periplasm), encoded by AAL94539_1 or AAL95461_1.
- Nitrite [extracellular space] ⇌ Nitrite [periplasm]. Nitrite transport via diffusion (extracellular to periplasm), encoded by AAL94539_1 or AAL95461_1.
- Nitrate [extracellular space] ⇌ Nitrate [periplasm]. Nitrate transport via diffusion (extracellular to periplasm), encoded by AAL94539_1 or AAL95461_1.
- Octanoate (n-C8:0) [extracellular space] ⇌ Octanoate (n-C8:0) [periplasm]. Octanoate transport via diffusion (extracellular to periplasm), no gene assigned.
- Phosphate [extracellular space] ⇌ Phosphate [periplasm]. Phosphate transport via diffusion (extracellular to periplasm), encoded by AAL94539_1 or AAL95461_1.
- (R)-Pantothenate [extracellular space] ⇌ (R)-Pantothenate [periplasm]. Pantothenate transport via diffusion (extracellular to periplasm), no gene assigned.
- Propionate (n-C3:0) [extracellular space] ⇌ Propionate (n-C3:0) [periplasm]. Propionate transport via diffusion, encoded by AAL94539_1 or AAL95461_1.
- L-Prolinylglycine [extracellular space] ⇌ L-Prolinylglycine [periplasm]. L-Prolinylglycine transport via diffusion (extracellular to periplasm), no gene assigned.
- Putrescine [extracellular space] ⇌ Putrescine [periplasm]. Putrescine transport via diffusion (extracellular to periplasm), no gene assigned.
- Pyruvate [extracellular space] ⇌ Pyruvate [periplasm]. Pyruvate transport via diffusion (extracellular to periplasm), encoded by AAL94539_1 or AAL95461_1.
- D-Ribose [extracellular space] ⇌ D-Ribose [periplasm]. Ribose transport via diffusion (extracellular to periplasm), no gene assigned.
- Sulfate [extracellular space] ⇌ Sulfate [periplasm]. Sulfate transport via diffusion (extracellular to periplasm), encoded by AAL94539_1 or AAL95461_1.
- L-Valine [extracellular space] ⇌ L-Valine [periplasm]. L-valine transport via diffusion (extracellular to periplasm), encoded by AAL94539_1 or AAL95461_1.
- Zinc [extracellular space] ⇌ Zinc [periplasm]. Zinc (Zn+2) transport via diffusion (extracellular to periplasm), encoded by AAL94539_1 or AAL95461_1.